Alanine and aspartate metabolism in Acinetobacter baumannii strain 470.1345
Subsystem of iCN718 strain model 470.1345, a genome-scale metabolic model of Acinetobacter baumannii strain 470.1345. It holds 8 reactions and 10 genes.

1. Alanyl-tRNA synthetase, EC 6.1.1.7
   L-Alanine + ATP C10H12N5O13P3 + TRNA(Ala) <-> L-Alanyl-tRNA(Ala) + AMP C10H12N5O7P + Diphosphate  (cytosol)
   Genes: ABAYE2595

2. Aspartate racemase, EC 5.1.1.13
   D-Aspartate <-> L-Aspartate  (cytosol)
   Genes: ABAYE1354

3. Aspartate transaminase, EC 2.6.1.1
   2-Oxoglutarate + L-Aspartate <-> L-Glutamate + Oxaloacetate  (cytosol)
   Genes: ABAYE0951

4. Aspartyl-tRNA(Asn) amidotransferase, EC 6.3.5.6
   L-Aspartyl-tRNA(Asn) + ATP C10H12N5O13P3 + L-Glutamine + H2O <-> ADP C10H12N5O10P2 + L-Asparaginyl-tRNA(Asn) + L-Glutamate + H+ + Phosphate  (cytosol)
   Genes: gatB and ABAYE0698 and ABAYE0699

5. Aspartyl-tRNA synthetase, EC 6.1.1.12, 6.1.1.23
   L-Aspartate + ATP C10H12N5O13P3 + TRNA(Asp) -> AMP C10H12N5O7P + L-Aspartyl-tRNA(Asp) + Diphosphate  (cytosol)
   Genes: ABAYE0588

6. Asparagine synthase (glutamine-hydrolysing), EC 6.3.5.4
   L-Aspartate + ATP C10H12N5O13P3 + L-Glutamine + H2O -> AMP C10H12N5O7P + L-Asparagine + L-Glutamate + H+ + Diphosphate  (cytosol)

7. L-asparaginase, EC 3.5.1.1, 3.5.1.38, 3.5.5.4
   L-Asparagine + H2O -> L-Aspartate + Ammonium  (cytosol)
   Genes: ABAYE3351 or ABAYE2188

8. Nalpha-(beta-alanyl)-L-histidine hydrolase IR
   L-Carnosine + H2O -> Beta-Alanine + L-Histidine  (cytosol)
   Genes: ABAYE1209

Genes: ABAYE0951, ABAYE0588, ABAYE2595, ABAYE3351, ABAYE2188, ABAYE1354, gatB, ABAYE0698, ABAYE0699, ABAYE1209